iCB925 (desmondlun/MOST): Butanoate metabolism
Organism: an organism or community that the file does not name
15 reactions and 24 genes.

- 4hbcoa → 3butcoa + h2o in the cytoplasm. 3BUTCOAI, encoded by Cbei_2100.
- 3butcoa → b2coa in the cytoplasm. 3BUTISOM, encoded by Cbei_2100.
- 3hbcoa-R ⇌ b2coa + h2o in the cytoplasm. 3HBCD, encoded by Cbei_2034 or Cbei_4544.
- b2coa + fdxox + 2 nadh → btcoa + fdxrd + 2 nad in the cytoplasm. Acyl-CoA dehydrogenase (butanoyl-CoA) (EC 1.3.1.44, 1.3.1.9, 1.3.99.2), encoded by Cbei_2883 or Cbei_4542.
- btcoa + pi ⇌ butylphos + coa in the cytoplasm. BCOPBT, encoded by Cbei_0203.
- adp + butylphos → atp + but in the cytoplasm. BUTK, encoded by Cbei_4006 or Cbei_4609 or Cbei_0204.
- aacoa + but → acac + btcoa in the cytoplasm. COAT2, encoded by Cbei_2654 or Cbei_2653 or Cbei_3834 or Cbei_3833 or Cbei_4614 or Cbei_4612.
- btcoa + h + nadh → btal + coa + nad in the cytoplasm. BUTALD, encoded by Cbei_0305.
- btal + h + nadh → butoh + nad in the cytoplasm. BUTOHDx, encoded by Cbei_2421.
- btal + h + nadph → butoh + nadp in the cytoplasm. BUTOHDy, encoded by Cbei_2421.
- 4abut + akg → glu-L + sucsal in the cytoplasm. 4-aminobutyrate transaminase (EC 2.6.1.19), encoded by Cbei_4347.
- h + nadh + sucsal ⇌ 4ohbut + nad in the cytoplasm. ALCDFE, encoded by Cbei_4933.
- alac-S + thmpp ⇌ hethmpp + pyr in the cytoplasm. ALPL, encoded by Cbei_2730 or Cbei_2868 or Cbei_2647 or Cbei_0212.
- aacoa + ac → acac + accoa in the cytoplasm. COAT1, encoded by Cbei_4614 or Cbei_4612.
- diacet + h + nadh ⇌ actn-R + nad in the cytoplasm. SDR, encoded by Cbei_3904.